Pseudomonas_putida_KT2440_SEED_model (yw595/SEED), a genome-scale metabolic model of Pseudomonas putida KT2440: subsystems with one or two reactions

Threonine degradation
- L-Threonine <=> Glycine + Acetaldehyde in the cytosol. L-Threonine acetaldehyde-lyase (EC 4.1.2.5), encoded by peg.318.

Methionine Salvage
- O2 + 1,2-dihydroxy-3-keto-5-methylthiopentene => Formate + H+ + 4-methylthio 2-oxobutyrate in the cytosol. 1,2-dihydroxy-5-(methylthio)pent-1-en-3-one:oxygen oxidoreductase (EC 1.13.11.54), encoded by peg.1817.
- methylthioribose-1-phosphate <=> methylthioribulose-1-phosphate in the cytosol. 5-Methylthio-5-deoxy-D-ribose-1-phosphate ketol-isomerase (EC 5.3.1.23), encoded by peg.1752.

CMP-N-acetylneuraminate Biosynthesis
- H2O + UDP-N-acetylglucosamine <=> UDP + N-Acetyl-D-mannosamine in the cytosol. UDP-N-acetyl-D-glucosamine 2-epimerase (EC 5.1.3.14), encoded by peg.1796.

Acetoin, butanediol metabolism
- NAD + BDOH <=> NADH + H+ + ACTN in the cytosol. (R,R)-Butane-2,3-diol:NAD+ oxidoreductase (EC 1.1.1.4), encoded by peg.545.
- NAD + (S,S)-2,3-Butanediol <=> NADH + H+ + (S)-Acetoin in the cytosol. (S,S)-Butane-2,3-diol:NAD+ oxidoreductase (EC 1.1.1.76), encoded by peg.545.

Trehalose Biosynthesis
- Maltose <=> TRHL in the cytosol. Maltose alpha-D-glucosylmutase (EC 5.4.99.16), encoded by peg.4015.

Methicillin resistance in Staphylococci
- ATP + meso-2,6-Diaminopimelate + UDP-N-acetylmuramoyl-L-alanyl-D-glutamate => ADP + Phosphate + H+ + UDP-N-acetylmuramoyl-L-alanyl-D-gamma-glutamyl-meso-2-6-diaminopimelate in the cytosol. UDP-N-acetylmuramoyl-L-alanyl-D-glutamate:meso-2,6- (EC 6.3.2.13), encoded by peg.1321.

Butanol Biosynthesis
- (S)-3-Hydroxybutyryl-CoA <=> H2O + Crotonyl-CoA in the cytosol. (S)-3-Hydroxybutanoyl-CoA hydro-lyase (EC 4.2.1.17), encoded by (peg.1400) or (peg.2027) or (peg.2115) or (peg.3688) or (peg.3694).
- NADP + (S)-3-Hydroxybutyryl-CoA <=> NADPH + H+ + Acetoacetyl-CoA in the cytosol. (S)-3-Hydroxybutanoyl-CoA:NADP+ oxidoreductase (EC 1.1.1.157), encoded by peg.3715.

Fructose utilization
- ATP + D-fructose-1-phosphate <=> ADP + D-fructose-1,6-bisphosphate in the cytosol. ATP:D-fructose-1-phosphate 6-phosphotransferase (EC 2.7.1.56), encoded by peg.785.

Protein Acetylation and Deacetylation in Bacteria
- ATP + CoA + Acetate + H+ <=> PPi + AMP + Acetyl-CoA in the cytosol. Acetate:CoA ligase (AMP-forming) (EC 6.2.1.1), encoded by (peg.4428) or (peg.4641).

Biphenyl Degradation
- H2O + Oxopent-4-enoate => 4-Hydroxy-2-oxovalerate in the cytosol. 2-oxopent-4-enoate hydratase (EC 4.2.1.80), encoded by peg.2626.

Di-Inositol-Phosphate biosynthesis
- H2O + Inositol 1-phosphate => Phosphate + H+ + L-Inositol in the cytosol. myo-Inositol 1-phosphate phosphahydrolase (EC 3.1.3.25), encoded by peg.829.

Protection from Reactive Oxygen Species
- 2 O2- => O2 + H2O2 in the cytosol. Superoxide:superoxide oxidoreductase (EC 1.15.1.1), encoded by (peg.906) or (peg.937).
- 2 H2O2 => 2 H2O + O2 in the cytosol. hydrogen-peroxide:hydrogen-peroxide oxidoreductase (EC 1.11.1.21, 1.11.1.6), encoded by (peg.115) or (peg.2861) or (peg.3634) or (peg.477).

D-Galacturonate Utilization
- D-Altronate => H2O + 2-keto-3-deoxygluconate in the cytosol. D-Altronate hydro-lyase (EC 4.2.1.7), encoded by peg.2808.

Calvin-Benson cycle
- Sedoheptulose 1,7-bisphosphate <=> Glycerone-phosphate + D-Erythrose4-phosphate in the cytosol. Sedoheptulose 1,7-bisphosphate D-glyceraldehyde-3-phosphate-lyase (EC 4.1.2.13), encoded by peg.4893.

Glyoxylate bypass
- 4-Hydroxy-2-oxoglutarate <=> Pyruvate + Glyoxalate in the cytosol. 4-Hydroxy-2-oxoglutarate glyoxylate-lyase (EC 4.1.3.16), encoded by peg.1015.
- H2O + Acetyl-CoA + Glyoxalate => CoA + H+ + L-Malate in the cytosol. L-Malate glyoxylate-lyase (CoA-acetylating) (EC 4.1.3.2), encoded by peg.353.

Menaquinone and Phylloquinone Biosynthesis
- S-Adenosyl-L-methionine + Demethylphylloquinone => S-Adenosyl-homocysteine + H+ + Vitamin K1 in the cytosol. rxn04674 (EC 2.1.1.-), encoded by peg.4943.

Respiratory dehydrogenases 1
- 2 Cytochrome c3+ + L-Lactate <=> Pyruvate + 2 H+ + 2 Cytochrome c2+ in the cytosol. (S)-Lactate:ferricytochrome-c 2-oxidoreductase (EC 1.1.2.3), encoded by peg.4674.

Fermentations: Mixed acid
- NAD + Ethanol <=> NADH + H+ + Acetaldehyde in the cytosol. Ethanol:NAD+ oxidoreductase (EC 1.1.1.1), encoded by (peg.2656) or (peg.4696).
- Phosphate + Oxaloacetate + 2 H+ <=> H2O + CO2 + Phosphoenolpyruvate in the cytosol. Orthophosphate:oxaloacetate carboxyl-lyase (phosphorylating) (EC 4.1.1.31), encoded by peg.1492.

Glu-tRNA(Gln) transamidation
- ATP + L-Glutamate + H+ + tRNA-Glu => PPi + AMP + L-Glutamyl-tRNA-Glu in the cytosol. L-Glutamate:tRNA(Glu) ligase (AMP-forming) (EC 6.1.1.24), encoded by peg.1958.

Chorismate Synthesis
- Chorismate => Prephenate in the cytosol. Chorismate pyruvatemutase (EC 5.4.99.5), encoded by peg.1755.

tRNA modification Archaea Henri
- H2O + GTP => Formate + H+ + 7,8-Dihydroneopterin 3'-triphosphate in the cytosol. GTP 7,8-8,9-dihydrolase (EC 3.5.4.16), encoded by (peg.1808) or (peg.2490) or (peg.3297).

Alanine biosynthesis
- L-Alanine <=> D-Alanine in the cytosol. L-Alanine racemase (EC 5.1.1.1), encoded by (peg.3685) or (peg.5200).
- 2-Oxoglutarate + L-Valine <=> L-Glutamate + 3-Methyl-2-oxobutanoate in the cytosol. L-Valine:2-oxoglutarate aminotransferase (EC 2.6.1.6), encoded by peg.3478.

Quinate degradation
- Pyrroloquinoline-quinone + Quinate => 5-Dehydroquinate + PQQH2 in the cytosol. Quinate:pyrroloquinoline-quinone 5-oxidoreductase (EC 1.1.99.25), encoded by peg.3536.

Teichoic and lipoteichoic acids biosynthesis
- H2O + Bactoprenyl diphosphate => Phosphate + H+ + Undecaprenylphosphate in the cytosol. Undecaprenyl-diphosphate phosphohydrolase (EC 3.6.1.27), encoded by peg.2836.

Alginate metabolism
- H2O + 2 NAD + GDP-mannose <=> 2 NADH + 3 H+ + GDP-D-mannuronate in the cytosol. GDP-D-mannose:NAD+ 6-oxidoreductase (EC 1.1.1.132), encoded by peg.1278.

D-ribose utilization
- ATP + D-Ribose <=> ADP + ribose-5-phosphate in the cytosol. ATP:D-ribose 5-phosphotransferase (EC 2.7.1.15), encoded by peg.2436.
- ribose-5-phosphate <=> D-Ribulose5-phosphate in the cytosol. D-Ribose-5-phosphate ketol-isomerase (EC 5.3.1.6), encoded by peg.5081.

Carotenoids
- Isopentenyldiphosphate + DMAPP => PPi + Geranyldiphosphate in the cytosol. Dimethylallyl-diphosphate:isopentenyl-diphosphate (EC 2.5.1.10), encoded by (peg.521) or (peg.678).
- Isopentenyldiphosphate + Geranyldiphosphate => PPi + Farnesyldiphosphate in the cytosol. Geranyl-diphosphate:isopentenyl-diphosphate geranyltrans-transferase (EC 2.5.1.10), encoded by (peg.521) or (peg.678).

Fermentations: Lactate
- NAD + D-Lactate <=> NADH + Pyruvate + H+ in the cytosol. (R)-Lactate:NAD+ oxidoreductase (EC 1.1.1.28), encoded by peg.1636.

Beta-Glucoside Metabolism
- H2O + CELB <=> 2 beta-D-Glucose in the cytosol. beta-D-Glucoside glucohydrolase (EC 3.2.1.21), encoded by peg.1392.

One-carbon metabolism by tetrahydropterines
- H2O + 10-Formyltetrahydrofolate => Formate + H+ + Tetrahydrofolate in the cytosol. 10-Formyltetrahydrofolate amidohydrolase (EC 3.5.1.10), encoded by (peg.1356) or (peg.1925) or (peg.324).
- ATP + 5-Formyltetrahydrofolate => ADP + Phosphate + 5-10-Methenyltetrahydrofolate in the cytosol. 5-Formyltetrahydrofolate cyclo-ligase (ADP-forming) (EC 6.3.3.2), encoded by peg.5134.

N-linked Glycosylation in Bacteria
- UDP-glucose <=> UDP-galactose in the cytosol. UDPglucose 4-epimerase (EC 5.1.3.2), encoded by (peg.1161) or (peg.1788) or (peg.3103) or (peg.495).

Phenylalanine synthesis
- H+ + Prephenate => H2O + CO2 + Phenylpyruvate in the cytosol. Prephenate hydro-lyase (decarboxylating) (EC 4.2.1.91), encoded by peg.1755.

Glutathione synthesis
- ATP + L-Glutamate + L-Cysteine => ADP + Phosphate + H+ + gamma-Glutamylcysteine in the cytosol. L-Glutamate:L-cysteine gamma-ligase (ADP-forming) (EC 6.3.2.2), encoded by peg.241.
- ATP + Glycine + gamma-Glutamylcysteine => ADP + Phosphate + GSH + H+ in the cytosol. gamma-L-Glutamyl-L-cysteine:glycine ligase (ADP-forming) (EC 6.3.2.3), encoded by peg.4925.

Siderophore enterobactin biosynthesis and ferric enterbactin transport
- H2O + Isochorismate => Pyruvate + 2,3-Dihydroxy-2,3-dihydrobenzoate in the cytosol. Isochorismate pyruvate-hydrolase (EC 3.3.2.1), encoded by (peg.1811) or (peg.2212) or (peg.3766).

Serine-glyoxylate cycle
- H2O + 5-10-Methenyltetrahydrofolate <=> H+ + 10-Formyltetrahydrofolate in the cytosol. 5,10-Methenyltetrahydrofolate 5-hydrolase(decyclizing) (EC 6.3.4.3), encoded by (peg.1927) or (peg.2244).

Propanediol utilization
- Phosphate + H+ + Propionyl-CoA <=> CoA + Propionyl phosphate in the cytosol. acetyl-CoA:phosphate acetyltransferase (EC 2.3.1.8), encoded by peg.765.

Formate dehydrogenase
- NAD + Formate => NADH + CO2 in the cytosol. Formate:NAD+ oxidoreductase (EC 1.2.1.2), encoded by (peg.254) or (peg.485 and peg.486 and peg.5534).

Ethanolamine utilization
- Aminoethanol => NH3 + Acetaldehyde in the cytosol. Ethanolamine ammonia-lyase (EC 4.3.1.7), encoded by peg.535 and peg.536.

Entner-Doudoroff Pathway
- H2O + Gluconolactone <=> H+ + GLCN in the cytosol. D-Glucono-1,5-lactone lactonohydrolase (EC 3.1.1.17), encoded by peg.1160.
- H2O + 6-phospho-D-glucono-1-5-lactone <=> H+ + 6-Phospho-D-gluconate in the cytosol. 6-Phospho-D-glucono-1,5-lactone lactonohydrolase (EC 3.1.1.31), encoded by peg.1014.

tRNA processing
- Uracil + ribose-5-phosphate <=> H2O + Pseudouridine 5'-phosphate in the cytosol. Uracil hydro-lyase (adding D-ribose 5-phosphate) (EC 4.2.1.70), encoded by (peg.5372 and peg.5383 and peg.5388 and peg.5394 and peg.5505) or (peg.5397 and peg.5516).

Terminal cytochrome C oxidases
- O2 + 4 H+ + 4 Cytochrome c2+ <=> 2 H2O + 4 Cytochrome c3+ in the cytosol. Ferrocytochrome-c:oxygen oxidoreductase (EC 1.9.3.1), encoded by (peg.103 and peg.104 and peg.106) or (peg.4196 and peg.4197 and peg.4198 and peg.4199 and peg.4201 and peg.4202 and peg.4203 and peg.4204).

Urea decomposition
- H2O + 2 H+ + Urea => CO2 + 2 NH3 in the cytosol. Urea amidohydrolase (EC 3.5.1.5), encoded by peg.2817 and peg.2818 and peg.2819 and peg.2816 and peg.2820 and peg.2822 and peg.2823.

Glyoxylate Synthesis
- Isocitrate <=> Succinate + Glyoxalate in the cytosol. Isocitrate glyoxylate-lyase (EC 4.1.3.1), encoded by peg.4065.